One subsystem of Path2Models BMID000000141507, a genome-scale metabolic model of Sulfolobus islandicus (strain M.16.4 / Kamchatka #3): 26 reactions and 28 genes.
The model assigns no subsystems; reactions are grouped by the KEGG pathway of their KEGG reaction, so a group may be only a fragment of its pathway. Arrows are two-way because the pipeline did not curate directions.

reaction | equation | compartment | EC | gene rule | PMID
D-fructose-1,6-bisphosphate D-glyceraldehyde-3-phosphate-lyase (glycerone-phosphate-forming) | D-fructofuranose 1,6-bisphosphate(4-) <=> D-glyceraldehyde 3-phosphate + glycerone phosphate | intracellular | 4.1.2.13 | fbp [M164_1862] or M164_RS10755 [M164_2142] or MetaCyc_GI01_2224_MONOMER | -
D-glyceraldehyde 3-phosphate:NADP+ oxidoreductase | H2O + NADP(+) + D-glyceraldehyde 3-phosphate <=> 2 H(+) + 3-phospho-D-glycerate + NADPH | intracellular | 1.2.1.9 | gapN [M164_2168] | -
Sedoheptulose-7-phosphate:D-glyceraldehyde-3-phosphate glycolaldehyde transferase | sedoheptulose 7-phosphate(2-) + D-glyceraldehyde 3-phosphate <=> D-xylulose 5-phosphate(2-) + D-ribose 5-phosphate | intracellular | 2.2.1.1 | M164_RS09215 [M164_1848] or M164_RS09220 [M164_1849] | -
ATP:D-ribose-5-phosphate diphosphotransferase | H(+) + AMP + 5-phosphoribosyl diphosphate <=> ATP + D-ribose 5-phosphate | intracellular | 2.7.6.1 | prs [M164_1165] or MetaCyc_GI01_1187_MONOMER | -
ATP:D-ribose 5-phosphotransferase | H(+) + ADP + D-ribose 5-phosphate <=> ATP + beta-D-ribose | intracellular | 2.7.1.15 | M164_RS01265 [M164_0256] or rbsK [M164_2117] | -
D-ribose-5-phosphate aldose-ketose-isomerase | D-ribulose 5-phosphate(2-) <=> D-ribose 5-phosphate | intracellular | 5.3.1.20, 5.3.1.6 | rpiA [M164_1228] or MetaCyc_GI01_1255_MONOMER | -
D-Ribose 1,5-phosphomutase | alpha-D-ribose 1-phosphate(2-) <=> D-ribose 5-phosphate | intracellular | 5.4.2.2, 5.4.2.7 | glmM [M164_1935] | -
D-Fructose 6-phosphate:D-glyceraldehyde-3-phosphate glycolaldehyde transferase | D-xylulose 5-phosphate(2-) + D-erythrose 4-phosphate(2-) <=> D-glyceraldehyde 3-phosphate + beta-D-fructofuranose 6-phosphate(2-) | intracellular | 2.2.1.1 | M164_RS09215 [M164_1848] or M164_RS09220 [M164_1849] | -
2-dehydro-3-deoxy-D-gluconate-6-phosphate D-glyceraldehyde-3-phosphate-lyase | pyruvate + D-glyceraldehyde 3-phosphate <=> 2-dehydro-3-deoxy-6-phosphonato-D-gluconate(3-) | intracellular | 4.1.2.-, 4.1.2.14 | M164_RS10875 [M164_2166] | -
ATP:2-dehydro-3-deoxy-D-gluconate 6-phosphotransferase | H(+) + 2-dehydro-3-deoxy-6-phosphonato-D-gluconate(3-) + ADP <=> ATP + 2-dehydro-3-deoxy-D-gluconate | intracellular | 2.7.1.45 | kdgK [M164_2167] or MetaCyc_GI01_2249_MONOMER | -
D-gluconate hydro-lyase (2-dehydro-3-deoxy-D-gluconate-forming) | H2O + 2-dehydro-3-deoxy-D-gluconate <=> D-gluconate | intracellular | 4.2.1.39 | M164_RS10870 [M164_2165] or MetaCyc_GI01_2724_MONOMER | -
D-Glucono-1,5-lactone lactonohydrolase | H2O + D-glucono-1,5-lactone <=> H(+) + D-gluconate | intracellular | 3.1.1.17 | - | -
R08570 | pyruvate + D-glyceraldehyde <=> 2-dehydro-3-deoxy-D-gluconate | intracellular | 4.1.2.-, 4.1.2.14, 4.1.2.21 | M164_RS10875 [M164_2166] or MetaCyc_GI01_2376_MONOMER | -
D-Fructose-1,6-bisphosphate 1-phosphohydrolase | H2O + D-fructofuranose 1,6-bisphosphate(4-) <=> beta-D-fructofuranose 6-phosphate(2-) + phosphate | intracellular | 3.1.3.11 | fbp [M164_1862] | -
alpha-D-Glucose 6-phosphate ketol-isomerase | beta-D-fructofuranose 6-phosphate(2-) <=> alpha-D-glucose 6-phosphate(2-) | intracellular | 5.3.1.9 | M164_RS00455 [M164_0092] | -
alpha-D-Glucose 6-phosphate ketol-isomerase | alpha-D-glucose 6-phosphate(2-) <=> beta-D-glucose 6-phosphate(2-) | intracellular | 5.1.3.15, 5.3.1.9 | M164_RS00455 [M164_0092] | -
D-arabino-hex-3-ulose-6-phosphate isomerase | beta-D-fructofuranose 6-phosphate(2-) <=> D-arabino-hex-3-ulose 6-phosphate(2-) | intracellular | 5.3.1.27 | hxlB [M164_1993] or MetaCyc_GI01_2065_MONOMER | -
D-arabino-hex-3-ulose-6-phosphate formaldehyde-lyase (D-ribulose-5-phosphate-forming) | D-ribulose 5-phosphate(2-) + formaldehyde <=> D-arabino-hex-3-ulose 6-phosphate(2-) | intracellular | 4.1.2.-, 4.1.2.43 | M164_RS09710 [M164_1939] | -
ATP:D-fructose-6-phosphate 1-phosphotransferase | H(+) + D-fructofuranose 1,6-bisphosphate(4-) + ADP <=> ATP + beta-D-fructofuranose 6-phosphate(2-) | intracellular | 2.7.1.11 | fbp [M164_1862] | -
ADP:D-fructose-6-phosphate 1-phosphotransferase | H(+) + AMP + D-fructofuranose 1,6-bisphosphate(4-) <=> ADP + beta-D-fructofuranose 6-phosphate(2-) | intracellular | 2.7.1.146 | fbp [M164_1862] | -
R02750 | H(+) + 2-deoxy-D-ribofuranose 5-phosphate(2-) + ADP <=> ATP + Deoxyribose | intracellular | 2.7.1.15 | M164_RS01265 [M164_0256] or rbsK [M164_2117] | -
ATP:(R)-glycerate 2-phosphotransferase | H(+) + 2-phospho-D-glycerate + ADP <=> D-glycerate + ATP | intracellular | 2.7.1.165, 2.7.1.31 | M164_RS07280 [M164_1468] or MetaCyc_GI01_1511_MONOMER | -
6-phospho-D-gluconate:NADP+ 2-oxidoreductase (decarboxylating) | CO(2) + D-ribulose 5-phosphate(2-) + NADPH <=> 6-phosphonatooxy-D-gluconate + NADP(+) | intracellular | 1.1.1.-, 1.1.1.44 | MetaCyc_GI01_494_MONOMER | -
beta-D-Glucose:NADP+ 1-oxoreductase | H(+) + D-glucono-1,5-lactone + NADPH <=> beta-D-glucose + NADP(+) | intracellular | 1.1.1.119, 1.1.1.47 | M164_RS10845 [M164_2160] or MetaCyc_GI01_2242_MONOMER | -
beta-D-Glucose:NAD+ 1-oxoreductase | H(+) + NADH(2-) + D-glucono-1,5-lactone <=> beta-D-glucose + NAD(+) | intracellular | 1.1.1.118, 1.1.1.47 | M164_RS10845 [M164_2160] | -
beta-D-Glucose:oxygen 1-oxidoreductase | beta-D-glucose + dioxygen <=> hydrogen peroxide + D-glucono-1,5-lactone | intracellular | 1.1.3.4, 1.1.3.5 | M164_RS10845 [M164_2160] | -

Genes: fbp, M164_RS10755, MetaCyc_GI01_2224_MONOMER, M164_RS00455, gapN, M164_RS01265, rbsK, prs, MetaCyc_GI01_1187_MONOMER, M164_RS09215, M164_RS09220, rpiA, MetaCyc_GI01_1255_MONOMER, kdgK, MetaCyc_GI01_2249_MONOMER, M164_RS10870, MetaCyc_GI01_2724_MONOMER, M164_RS10845, MetaCyc_GI01_2242_MONOMER, glmM, M164_RS10875, MetaCyc_GI01_2376_MONOMER, M164_RS07280, MetaCyc_GI01_1511_MONOMER, M164_RS09710, hxlB, MetaCyc_GI01_2065_MONOMER, MetaCyc_GI01_494_MONOMER

Subsystem: Pentose phosphate pathway